Aminoacyl-tRNA biosynthesis - Serratia sp. FS14
KEGG pathway serf00970
Organism: Serratia sp. FS14 (Prokaryotes > Bacteria > Enterobacteria > Serratia)
Projected from a reference pathway through KEGG orthologs, so not all of it need apply to this organism.
Class: Genetic Information Processing > Translation

## Reactions
L-Tyrosine => L-Tyrosyl-tRNA(Tyr). ATP + L-Tyrosine + tRNA(Tyr) <=> AMP + Diphosphate + L-Tyrosyl-tRNA(Tyr) (R02918, EC 6.1.1.1). Catalysed by tyrosyl-tRNA synthetase: L085_17520.
L-Alanine => L-Alanyl-tRNA. ATP + L-Alanine + tRNA(Ala) <=> AMP + Diphosphate + L-Alanyl-tRNA (R03038, EC 6.1.1.7). Catalysed by alanyl-tRNA synthetase: alaS (L085_00125).
L-Arginine => L-Arginyl-tRNA(Arg). ATP + L-Arginine + tRNA(Arg) <=> AMP + Diphosphate + L-Arginyl-tRNA(Arg) (R03646, EC 6.1.1.19). Catalysed by arginyl-tRNA synthetase: argS (L085_14775).
L-Asparagine => L-Asparaginyl-tRNA(Asn). ATP + L-Asparagine + tRNA(Asn) <=> AMP + Diphosphate + L-Asparaginyl-tRNA(Asn) (R03648, EC 6.1.1.22). Catalysed by asparaginyl-tRNA synthetase: asnC (L085_19910).
L-Cysteine => L-Cysteinyl-tRNA(Cys). ATP + L-Cysteine + tRNA(Cys) <=> AMP + Diphosphate + L-Cysteinyl-tRNA(Cys) (R03650, EC 6.1.1.16). Catalysed by cysteinyl-tRNA synthetase: cysS (L085_22880).
L-Glutamine => Glutaminyl-tRNA. ATP + L-Glutamine + tRNA(Gln) <=> AMP + Diphosphate + Glutaminyl-tRNA (R03652, EC 6.1.1.18). Catalysed by glutaminyl-tRNA synthetase: L085_22460.
Glycine => Glycyl-tRNA(Gly). ATP + Glycine + tRNA(Gly) <=> AMP + Diphosphate + Glycyl-tRNA(Gly) (R03654, EC 6.1.1.14). Catalysed by glycyl-tRNA synthetase alpha chain: glyQ (L085_04725); glycyl-tRNA synthetase beta chain: glyS (L085_04730).
L-Histidine => L-Histidyl-tRNA(His). ATP + L-Histidine + tRNA(His) <=> AMP + Diphosphate + L-Histidyl-tRNA(His) (R03655, EC 6.1.1.21). Catalysed by histidyl-tRNA synthetase: hisS (L085_10030).
L-Isoleucine => L-Isoleucyl-tRNA(Ile). ATP + L-Isoleucine + tRNA(Ile) <=> AMP + Diphosphate + L-Isoleucyl-tRNA(Ile) (R03656, EC 6.1.1.5). Catalysed by isoleucyl-tRNA synthetase: ileS (L085_00810).
L-Leucine => L-Leucyl-tRNA. ATP + L-Leucine + tRNA(Leu) <=> AMP + Diphosphate + L-Leucyl-tRNA (R03657, EC 6.1.1.4). Catalysed by leucyl-tRNA synthetase: leuS (L085_22570).
L-Lysine => L-Lysyl-tRNA. ATP + L-Lysine + tRNA(Lys) <=> AMP + Diphosphate + L-Lysyl-tRNA (R03658, EC 6.1.1.6). Catalysed by lysyl-tRNA synthetase, class II: lysS (L085_08515).
L-Methionine => L-Methionyl-tRNA. ATP + L-Methionine + tRNA(Met) <=> AMP + Diphosphate + L-Methionyl-tRNA (R03659, EC 6.1.1.10). Catalysed by methionyl-tRNA synthetase: metG (L085_20715).
L-Methionyl-tRNA + 10-Formyltetrahydrofolate <=> Tetrahydrofolate + N-Formylmethionyl-tRNA (R03940, EC 2.1.2.9). Catalysed by methionyl-tRNA formyltransferase: fmt (L085_02600).
L-Phenylalanine => L-Phenylalanyl-tRNA(Phe). ATP + L-Phenylalanine + tRNA(Phe) <=> AMP + Diphosphate + L-Phenylalanyl-tRNA(Phe) (R03660, EC 6.1.1.20). Catalysed by phenylalanyl-tRNA synthetase alpha chain: pheS (L085_17885); phenylalanyl-tRNA synthetase beta chain: pheT (L085_17880).
L-Proline => L-Prolyl-tRNA(Pro). ATP + L-Proline + tRNA(Pro) <=> AMP + Diphosphate + L-Prolyl-tRNA(Pro) (R03661, EC 6.1.1.15). Catalysed by prolyl-tRNA synthetase: L085_09295.
L-Serine => L-Seryl-tRNA(Ser). ATP + L-Serine + tRNA(Ser) <=> AMP + Diphosphate + L-Seryl-tRNA(Ser) (R03662, EC 6.1.1.11). Catalysed by seryl-tRNA synthetase: L085_20075.
L-Threonine => L-Threonyl-tRNA(Thr). ATP + L-Threonine + tRNA(Thr) <=> AMP + Diphosphate + L-Threonyl-tRNA(Thr) (R03663, EC 6.1.1.3). Catalysed by threonyl-tRNA synthetase: thrS (L085_17905).
L-Tryptophan => L-Tryptophanyl-tRNA(Trp). ATP + L-Tryptophan + tRNA(Trp) <=> AMP + Diphosphate + L-Tryptophanyl-tRNA(Trp) (R03664, EC 6.1.1.2). Catalysed by tryptophanyl-tRNA synthetase: L085_03030, L085_21545.
L-Valine => L-Valyl-tRNA(Val). ATP + L-Valine + tRNA(Val) <=> AMP + Diphosphate + L-Valyl-tRNA(Val) (R03665, EC 6.1.1.9). Catalysed by valyl-tRNA synthetase: valS (L085_01620).
L-Aspartate => L-Aspartyl-tRNA(Asp). tRNA(Asp) + L-Aspartate + ATP <=> L-Aspartyl-tRNA(Asp) + Diphosphate + AMP (R05577, EC 6.1.1.12). Catalysed by aspartyl-tRNA synthetase: aspS (L085_14845).
L-Glutamate => L-Glutamyl-tRNA(Glu). tRNA(Glu) + L-Glutamate + ATP <=> L-Glutamyl-tRNA(Glu) + Diphosphate + AMP (R05578, EC 6.1.1.17). Catalysed by glutamyl-tRNA synthetase: gltX (L085_10990).
L-Serine => L-Seryl-tRNA(Sec). ATP + L-Serine + tRNA(Sec) <=> AMP + Diphosphate + L-Seryl-tRNA(Sec) (R08218, EC 6.1.1.11). Catalysed by seryl-tRNA synthetase: L085_20075.
L-Seryl-tRNA(Sec) => L-Selenocysteinyl-tRNA(Sec). L-Seryl-tRNA(Sec) + Selenophosphoric acid <=> L-Selenocysteinyl-tRNA(Sec) + Orthophosphate (R08219, EC 2.9.1.1). Catalysed by L-seryl-tRNA(Ser) seleniumtransferase: L085_04830, L085_06525.

## Other genes on the map
L085_t24212: tRNA-Ala [K14218]
L085_t24220: tRNA-Ala [K14218]
L085_t24224: tRNA-Ala [K14218]
L085_t24242: tRNA-Ala [K14218]
L085_t24254: tRNA-Ala [K14218]
L085_t24272: tRNA-Ala [K14218]
L085_t24282: tRNA-Ala [K14218]
L085_t24284: tRNA-Ala [K14218]
L085_t24360: tRNA-Ala [K14218]
L085_t24182: tRNA-Arg [K14219]
L085_t24184: tRNA-Arg [K14219]
L085_t24186: tRNA-Arg [K14219]
L085_t24188: tRNA-Arg [K14219]
L085_t24232: tRNA-Arg [K14219]
L085_t24286: tRNA-Arg [K14219]
L085_t24352: tRNA-Arg [K14219]
L085_t24294: tRNA-Asn [K14220]
L085_t24296: tRNA-Asn [K14220]
L085_t24298: tRNA-Asn [K14220]
L085_t24300: tRNA-Asn [K14220]
L085_t24218: tRNA-Asp [K14221]
L085_t24356: tRNA-Asp [K14221]
L085_t24358: tRNA-Asp [K14221]
L085_t24320: tRNA-Cys [K14222]
L085_t24344: tRNA-Gln [K14223]
L085_t24346: tRNA-Gln [K14223]
L085_t24350: tRNA-Gln [K14223]
L085_t24204: tRNA-Gly [K14225]
L085_t24206: tRNA-Gly [K14225]
L085_t24208: tRNA-Gly [K14225]
L085_t24248: tRNA-Gly [K14225]
L085_t24262: tRNA-Gly [K14225]
L085_t24322: tRNA-Gly [K14225]
L085_t24234: tRNA-His [K14226]
L085_t24214: tRNA-Ile [K14227]
L085_t24222: tRNA-Ile [K14227]
L085_t24226: tRNA-Ile [K14227]
L085_t24240: tRNA-Ile [K14227]
L085_t24252: tRNA-Ile [K14227]
L085_t24270: tRNA-Ile [K14227]
L085_t24362: tRNA-Ile [K14227]
L085_t24192: tRNA-Leu [K14228]
L085_t24194: tRNA-Leu [K14228]
L085_t24196: tRNA-Leu [K14228]
L085_t24198: tRNA-Leu [K14228]
L085_t24202: tRNA-Leu [K14228]
L085_t24236: tRNA-Leu [K14228]
L085_t24318: tRNA-Leu [K14228]
L085_t24342: tRNA-Leu [K14228]
L085_t24274: tRNA-Lys [K14229]
L085_t24324: tRNA-Lys [K14229]
L085_t24328: tRNA-Lys [K14229]
L085_t24332: tRNA-Lys [K14229]
L085_t24334: tRNA-Lys [K14229]
L085_t24338: tRNA-Lys [K14229]
L085_t24200: tRNA-Met [K14230]
L085_t24258: tRNA-Met [K14230]
L085_t24264: tRNA-Met [K14230]
L085_t24266: tRNA-Met [K14230]
L085_t24268: tRNA-Met [K14230]
L085_t24340: tRNA-Met [K14230]
L085_t24348: tRNA-Met [K14230]
L085_t24210: tRNA-Phe [K14231]
L085_t24260: tRNA-Phe [K14231]
L085_t24230: tRNA-Pro [K14232]
L085_t24238: tRNA-Pro [K14232]
L085_t24292: tRNA-Pro [K14232]
L085_t24190: tRNA-Ser [K14233]
L085_t24288: tRNA-Ser [K14233]
L085_t24302: tRNA-Ser [K14233]
L085_t24312: tRNA-Ser [K14233]
L085_t24314: tRNA-Ser [K14233]
L085_t24326: tRNA-Ser [K14233]
L085_t24244: tRNA-Thr [K14234]
L085_t24250: tRNA-Thr [K14234]
L085_t24290: tRNA-Thr [K14234]
L085_t24354: tRNA-Thr [K14234]
L085_t24216: tRNA-Trp [K14235]
L085_t24246: tRNA-Tyr [K14236]
L085_t24304: tRNA-Tyr [K14236]
L085_t24306: tRNA-Tyr [K14236]
L085_t24276: tRNA-Val [K14237]
L085_t24278: tRNA-Val [K14237]
L085_t24280: tRNA-Val [K14237]
L085_t24308: tRNA-Val [K14237]
L085_t24310: tRNA-Val [K14237]
L085_t24330: tRNA-Val [K14237]
L085_t24336: tRNA-Val [K14237]
